One subsystem of BmicrotiRI (maureencarey/paradigm), a genome-scale metabolic model of an organism or community that the file does not name: 63 reactions and 12 genes.
The model file names no subsystems; reactions are grouped by the subsystem or pathway that their identifiers have in BiGG, VMH, KEGG or MetaCyc, so a group may be only a fragment of its pathway.

reaction | equation | compartment | EC | gene rule | PMID
2-acyl-glycerophospho-glycerol acyltransferase (n-C12:0) | 2-Acyl-sn-glycero-3-phosphoglycerol (n-C12:0) + ATP + Dodecanoate (n-C12:0) → AMP + Phosphatidylglycerol (didodecanoyl, n-C12:0) + Diphosphate | cytosol | - | BMR1_03g00530-t32_1-p1 | -
2-acyl-glycerophospho-glycerol acyltransferase (n-C14:1) | 2-Acyl-sn-glycero-3-phosphoglycerol (n-C14:1) + ATP + Tetradecenoate (n-C14:1) → AMP + Phosphatidylglycerol (ditetradec-7-enoyl, n-C14:1) + Diphosphate | cytosol | - | BMR1_03g00530-t32_1-p1 | -
2-acyl-glycerophospho-glycerol acyltransferase (n-C18:0) | 2-Acyl-sn-glycero-3-phosphoglycerol (n-C18:0) + ATP + Octadecanoate (n-C18:0) → AMP + Phosphatidylglycerol (dioctadecanoyl, n-C18:0) + Diphosphate | cytosol | - | BMR1_03g00530-t32_1-p1 | -
Acyl-(acyl carrier protein):phosphate acyltransferase (C14:1) | H+ + Phosphate + Cis-tetradec-7-enoyl-[acyl-carrier protein] (n-C14:1) → Acyl carrier protein + Tetradecanoyl-phosphate (n-C14:1) | cytosol | - | BMR1_03g00127-t32_1-p1 | -
Acyl-(acyl carrier protein):phosphate acyltransferase (C16:1) | H+ + Cis-hexadec-9-enoyl-[acyl-carrier protein] (n-C16:1) + Phosphate → Acyl carrier protein + Hexadecanoyl-phosphate (n-C16:1) | cytosol | - | BMR1_03g00127-t32_1-p1 | -
CDP-diacylglycerol synthetase (18:1(9Z)/16:0) | CTP + 3 H+ + 1-(9Z)-octadecenoyl,2-hexadecanoyl-sn-glycerol 3-phosphate → CDP-1-(11Z)-octadecenoyl,2-hexadecanoyl-sn-glycerol + Diphosphate | cytosol | - | BMR1_01G03300-t32_1-p1 | -
2-acyl-glycerophospho-ethanolamine acyltransferase (n-C14:0) | 2-Acyl-sn-glycero-3-phosphoethanolamine (n-C14:0) + ATP + Tetradecanoate (n-C14:0) → AMP + Phosphatidylethanolamine (ditetradecanoyl, n-C14:0) + Diphosphate | cytosol | - | BMR1_03g00530-t32_1-p1 | -
2-acyl-glycerophospho-ethanolamine acyltransferase (n-C16:0) | 2-Acyl-sn-glycero-3-phosphoethanolamine (n-C16:0) + ATP + Hexadecanoate (n-C16:0) → AMP + Phosphatidylethanolamine (dihexadecanoyl, n-C16:0) + Diphosphate | cytosol | 2.3.1.40 | BMR1_03g00530-t32_1-p1 | -
2-acyl-glycerophospho-glycerol acyltransferase (n-C16:1) | 2-Acyl-sn-glycero-3-phosphoglycerol (n-C16:1) + ATP + Hexadecenoate (n-C16:1) → AMP + Phosphatidylglycerol (dihexadec-9-enoyl, n-C16:1) + Diphosphate | cytosol | - | BMR1_03g00530-t32_1-p1 | -
Acyl-(acyl carrier protein):phosphate acyltransferase (C12:0) | Dodecanoyl-ACP (n-C12:0ACP) + H+ + Phosphate → Acyl carrier protein + Dodecanoly-phosphate (n-C12:0) | cytosol | - | BMR1_03g00127-t32_1-p1 | -
Acyl-(acyl carrier protein):phosphate acyltransferase (C14:0) | H+ + Myristoyl-ACP (n-C14:0ACP) + Phosphate → Acyl carrier protein + Tetradecanoyl-phosphate (n-C14:0) | cytosol | - | BMR1_03g00127-t32_1-p1 | -
Acyl-(acyl carrier protein):phosphate acyltransferase (C16:0) | H+ + Palmitoyl-ACP (n-C16:0ACP) + Phosphate → Acyl carrier protein + Hexadecanoyl-phosphate (n-C16:0) | cytosol | - | BMR1_03g00127-t32_1-p1 | -
AGPAT190 | 1-Acyl-sn-glycerol 3-phosphate (branched C19:0) + 10methyl stearyoyl-ACP → Acyl carrier protein + 1,2-sn-glycerol 3-phosphate | cytosol | - | BMR1_03g01835-t32_1-p1 | -
2-acyl-glycerophospho-ethanolamine acyltransferase (n-C14:1) | 2-Acyl-sn-glycero-3-phosphoethanolamine (n-C14:1) + ATP + Tetradecenoate (n-C14:1) → AMP + Phosphatidylethanolamine (ditetradec-7-enoyl, n-C14:1) + Diphosphate | cytosol | - | BMR1_03g00530-t32_1-p1 | -
2-acyl-glycerophospho-glycerol acyltransferase (n-C16:0) | 2-Acyl-sn-glycero-3-phosphoglycerol (n-C16:0) + ATP + Hexadecanoate (n-C16:0) → AMP + Phosphatidylglycerol (dihexadecanoyl, n-C16:0) + Diphosphate | cytosol | - | BMR1_03g00530-t32_1-p1 | -
Acyl-(acyl carrier protein):phosphate acyltransferase (C18:0) | H+ + Octadecanoyl-ACP (n-C18:0ACP) + Phosphate → Acyl carrier protein + Octadecanoyl-phosphate (n-C18:0) | cytosol | - | BMR1_03g00127-t32_1-p1 | -
Choline phosphate cytididyltransferase | Choline phosphate + CTP + H+ → CDPcholine + Diphosphate | cytosol | 2.7.7.15 | BMR1_01G03215-t32_1-p1 | -
Ethanolamine kinase | ATP + Ethanolamine → ADP + Ethanolamine phosphate + H+ | cytosol | 2.7.1.82 | BMR1_03g00710-t32_1-p1 | -
Phosphoethanolamine cytidyltransferase | CTP + Ethanolamine phosphate + H+ → CDPethanolamine + Diphosphate | cytosol | 2.7.7.14 | BMR1_01G03215-t32_1-p1 or BMR1_02g03430-t32_1-p1 | -
CDP-ethanolamine: diacylglycerol ethanolamine phosphotransferase (18:0/18:1(9Z)) | 1,2-Diacyl-sn-glycerol (1-octadecanoyl,2-(9Z)-octadecenoyl, 18:0/18:1(9Z)) + CDPethanolamine → CMP + H+ + Phosphatidylethanolamine (18:0/18:1(9Z)) | cytosol | - | BmR1_04g09230-t32_1-p1 | -
CDP-ethanolamine: diacylglycerol ethanolamine phosphotransferase (18:1(11Z)/18:1(9Z)) | 1,2-Diacyl-sn-glycerol (1-(11Z)-octadecenoyl,2-(9Z)-octadecenoyl, 18:1(11Z)/18:1(9Z)) + CDPethanolamine → CMP + H+ + Phosphatidylethanolamine (18:1(11Z)/18:1(9Z)) | cytosol | - | BmR1_04g09230-t32_1-p1 | -
CDP-ethanolamine: diacylglycerol ethanolamine phosphotransferase (18:1(9Z)/18:1(9Z)) | 1,2-Diacyl-sn-glycerol (1,2-di-(9Z)-octadecenoyl, 18:1(9Z)/18:1(9Z)) + CDPethanolamine → CMP + H+ + Phosphatidylethanolamine (18:1(9Z)/18:1(9Z)) | cytosol | - | BmR1_04g09230-t32_1-p1 | -
CDP-diacylglycerol synthetase (18:1(11Z)/16:0) | CTP + 3 H+ + 1-(11Z)-octadecenoyl,2-hexadecanoyl-sn-glycerol 3-phosphate → CDP-1-(9Z)-octadecenoyl,2-hexadecanoyl-sn-glycerol + Diphosphate | cytosol | - | BMR1_01G03300-t32_1-p1 | -
2-acyl-glycerophospho-ethanolamine acyltransferase (n-C12:0) | 2-Acyl-sn-glycero-3-phosphoethanolamine (n-C12:0) + ATP + Dodecanoate (n-C12:0) → AMP + Phosphatidylethanolamine (didodecanoyl, n-C12:0) + Diphosphate | cytosol | - | BMR1_03g00530-t32_1-p1 | -
2-acyl-glycerophospho-ethanolamine acyltransferase (n-C16:1) | 2-Acyl-sn-glycero-3-phosphoethanolamine (n-C16:1) + ATP + Hexadecenoate (n-C16:1) → AMP + Phosphatidylethanolamine (dihexadec-9enoyl, n-C16:1) + Diphosphate | cytosol | - | BMR1_03g00530-t32_1-p1 | -
2-acyl-glycerophospho-ethanolamine acyltransferase (n-C18:0) | 2-Acyl-sn-glycero-3-phosphoethanolamine (n-C18:0) + ATP + Octadecanoate (n-C18:0) → AMP + Phosphatidylethanolamine (dioctadecanoyl, n-C18:0) + Diphosphate | cytosol | 2.3.1.40 | BMR1_03g00530-t32_1-p1 | -
2-acyl-glycerophospho-ethanolamine acyltransferase (n-C18:1) | 2-Acyl-sn-glycero-3-phosphoethanolamine (n-C18:1) + ATP + Octadecenoate (n-C18:1) → AMP + Phosphatidylethanolamine (dioctadec-11-enoyl, n-C18:1) + Diphosphate | cytosol | - | BMR1_03g00530-t32_1-p1 | -
2-acyl-glycerophospho-glycerol acyltransferase (n-C14:0) | 2-Acyl-sn-glycero-3-phosphoglycerol (n-C14:0) + ATP + Tetradecanoate (n-C14:0) → AMP + Phosphatidylglycerol (ditetradecanoyl, n-C14:0) + Diphosphate | cytosol | - | BMR1_03g00530-t32_1-p1 | -
2-acyl-glycerophospho-glycerol acyltransferase (n-C18:1) | 2-Acyl-sn-glycero-3-phosphoglycerol (n-C18:1) + ATP + Octadecenoate (n-C18:1) → AMP + Phosphatidylglycerol (dioctadec-11-enoyl, n-C18:1) + Diphosphate | cytosol | - | BMR1_03g00530-t32_1-p1 | -
Acyl-(acyl carrier protein):phosphate acyltransferase (C18:1) | H+ + Cis-octadec-11-enoyl-[acyl-carrier protein] (n-C18:1) + Phosphate → Acyl carrier protein + Octadecanoyl-phosphate (n-C18:1) | cytosol | - | BMR1_03g00127-t32_1-p1 | -
Glycerophosphodiester phosphodiesterase (Glycerophosphocholine) | Sn-Glycero-3-phosphocholine + H2O → Choline + Glycerol 3-phosphate + H+ | cytosol | 3.1.4.46, 3.1.4.2 | BMR1_03g01090-t32_1-p1 | -
Glycerol-3-phosphate acyltransferase (C14:1) | Glycerol 3-phosphate + Cis-tetradec-7-enoyl-[acyl-carrier protein] (n-C14:1) → 1-tetradec-7-enoyl-sn-glycerol 3-phosphate + Acyl carrier protein | cytosol | 2.3.1.15 | BMR1_03g00127-t32_1-p1 | -
1-tetradec-7-enoyl-sn-glycerol 3-phosphate O-acyltransferase (n-C14:1) | 1-tetradec-7-enoyl-sn-glycerol 3-phosphate + Cis-tetradec-7-enoyl-[acyl-carrier protein] (n-C14:1) → Acyl carrier protein + 1,2-ditetradec-7-enoyl-sn-glycerol 3-phosphate | cytosol | 2.3.1.51 | BMR1_03g01835-t32_1-p1 | -
CDP-diacylglycerol synthetase (n-C14:1) | CTP + H+ + 1,2-ditetradec-7-enoyl-sn-glycerol 3-phosphate → CDP-1,2-ditetradec-7-enoylglycerol + Diphosphate | cytosol | 2.7.7.41 | BMR1_01G03300-t32_1-p1 | -
Phosphatidylserine syntase (n-C14:1) | CDP-1,2-ditetradec-7-enoylglycerol + L-Serine → CMP + H+ + Phosphatidylserine (ditetradec-7-enoyl, n-C14:1) | cytosol | - | BMR1_03g01620-t32_1-p1 | -
Glycerol-3-phosphate acyltransferase (C18:0) | Glycerol 3-phosphate + Octadecanoyl-ACP (n-C18:0ACP) → 1-octadecanoyl-sn-glycerol 3-phosphate + Acyl carrier protein | cytosol | 2.3.1.15 | BMR1_03g00127-t32_1-p1 | -
1-octadecanoyl-sn-glycerol 3-phosphate O-acyltransferase (n-C18:0) | 1-octadecanoyl-sn-glycerol 3-phosphate + Octadecanoyl-ACP (n-C18:0ACP) → Acyl carrier protein + 1,2-dioctadecanoyl-sn-glycerol 3-phosphate | cytosol | 2.3.1.51 | BMR1_03g01835-t32_1-p1 | -
CDP-diacylglycerol synthetase (n-C18:0) | CTP + H+ + 1,2-dioctadecanoyl-sn-glycerol 3-phosphate → CDP-1,2-dioctadecanoylglycerol + Diphosphate | cytosol | 2.7.7.41 | BMR1_01G03300-t32_1-p1 | -
Phosphatidylserine syntase (n-C18:0) | CDP-1,2-dioctadecanoylglycerol + L-Serine → CMP + H+ + Phosphatidylserine (dioctadecanoyl, n-C18:0) | cytosol | 2.7.8.8 | BMR1_03g01620-t32_1-p1 | -
Glycerol 3 phosphate dehydrogenase  menaquinone 7 | Glycerol 3-phosphate + Menaquinone 7 → Dihydroxyacetone phosphate + Menaquinol 7 | cytosol | - | BMR1_02g01560-t32_1-p1 | -
Glycerol 3 phosphate dehydrogenase  NAD | Dihydroxyacetone phosphate + H+ + NADH → Glycerol 3-phosphate + NAD+ | cytosol | 1.1.1.94, 1.1.1.8 | BMR1_02g01010-t32_1-p1 | -
Glycerol-3-phosphate acyltransferase (C18:1) | Glycerol 3-phosphate + Cis-octadec-11-enoyl-[acyl-carrier protein] (n-C18:1) → 1-octadec-11-enoyl-sn-glycerol 3-phosphate + Acyl carrier protein | cytosol | 2.3.1.15 | BMR1_03g00127-t32_1-p1 | -
1-octadec-7-enoyl-sn-glycerol 3-phosphate O-acyltransferase (n-C18:1) | 1-octadec-11-enoyl-sn-glycerol 3-phosphate + Cis-octadec-11-enoyl-[acyl-carrier protein] (n-C18:1) → Acyl carrier protein + 1,2-dioctadec-11-enoyl-sn-glycerol 3-phosphate | cytosol | 2.3.1.51 | BMR1_03g01835-t32_1-p1 | -
CDP-diacylglycerol synthetase (n-C18:1) | CTP + H+ + 1,2-dioctadec-11-enoyl-sn-glycerol 3-phosphate → CDP-1,2-dioctadec-11-enoylglycerol + Diphosphate | cytosol | 2.7.7.41 | BMR1_01G03300-t32_1-p1 | -
Phosphatidylserine syntase (n-C18:1) | CDP-1,2-dioctadec-11-enoylglycerol + L-Serine → CMP + H+ + Phosphatidylserine (dioctadec-11-enoyl, n-C18:1) | cytosol | 2.7.8.8 | BMR1_03g01620-t32_1-p1 | -
Glycerol-3-phosphate acyltransferase (C16:0) | Glycerol 3-phosphate + Palmitoyl-ACP (n-C16:0ACP) → 1-hexadecanoyl-sn-glycerol 3-phosphate + Acyl carrier protein | cytosol | 2.3.1.15 | BMR1_03g00127-t32_1-p1 | -
1-hexadecanoyl-sn-glycerol 3-phosphate O-acyltransferase (n-C16:0) | 1-hexadecanoyl-sn-glycerol 3-phosphate + Palmitoyl-ACP (n-C16:0ACP) → Acyl carrier protein + 1,2-dihexadecanoyl-sn-glycerol 3-phosphate | cytosol | 2.3.1.51 | BMR1_03g01835-t32_1-p1 | -
CDP-diacylglycerol synthetase (n-C16:0) | CTP + H+ + 1,2-dihexadecanoyl-sn-glycerol 3-phosphate → CDP-1,2-dihexadecanoylglycerol + Diphosphate | cytosol | 2.7.7.41 | BMR1_01G03300-t32_1-p1 | -
Phosphatidylserine syntase (n-C16:0) | CDP-1,2-dihexadecanoylglycerol + L-Serine → CMP + H+ + Phosphatidylserine (dihexadecanoyl, n-C16:0) | cytosol | 2.7.8.8 | BMR1_03g01620-t32_1-p1 | -
AGPAT160190 | 1-hexadecanoyl-sn-glycerol 3-phosphate + 10methyl stearyoyl-ACP → Acyl carrier protein + 1,2-sn-glycerol 3-phosphate | cytosol | - | BMR1_03g01835-t32_1-p1 | -
Glycerol-3-phosphate acyltransferase (C12:0) | Dodecanoyl-ACP (n-C12:0ACP) + Glycerol 3-phosphate → 1-dodecanoyl-sn-glycerol 3-phosphate + Acyl carrier protein | cytosol | 2.3.1.15 | BMR1_03g00127-t32_1-p1 | -
1-tetradecanoyl-sn-glycerol 3-phosphate O-acyltransferase (n-C12:0) | 1-dodecanoyl-sn-glycerol 3-phosphate + Dodecanoyl-ACP (n-C12:0ACP) → Acyl carrier protein + 1,2-didodecanoyl-sn-glycerol 3-phosphate | cytosol | 2.3.1.51 | BMR1_03g01835-t32_1-p1 | -
CDP-diacylglycerol synthetase (n-C12:0) | CTP + H+ + 1,2-didodecanoyl-sn-glycerol 3-phosphate → CDP-1,2-didodecanoylglycerol + Diphosphate | cytosol | 2.7.7.41 | BMR1_01G03300-t32_1-p1 | -
Phosphatidylserine syntase (n-C12:0) | CDP-1,2-didodecanoylglycerol + L-Serine → CMP + H+ + Phosphatidylserine (didodecanoyl, n-C12:0) | cytosol | 2.7.8.8 | BMR1_03g01620-t32_1-p1 | -
Glycerol-3-phosphate acyltransferase (C14:0) | Glycerol 3-phosphate + Myristoyl-ACP (n-C14:0ACP) → 1-tetradecanoyl-sn-glycerol 3-phosphate + Acyl carrier protein | cytosol | 2.3.1.15 | BMR1_03g00127-t32_1-p1 | -
1-tetradecanoyl-sn-glycerol 3-phosphate O-acyltransferase (n-C14:0) | 1-tetradecanoyl-sn-glycerol 3-phosphate + Myristoyl-ACP (n-C14:0ACP) → Acyl carrier protein + 1,2-ditetradecanoyl-sn-glycerol 3-phosphate | cytosol | 2.3.1.51 | BMR1_03g01835-t32_1-p1 | -
CDP-diacylglycerol synthetase (n-C14:0) | CTP + H+ + 1,2-ditetradecanoyl-sn-glycerol 3-phosphate → CDP-1,2-ditetradecanoylglycerol + Diphosphate | cytosol | 2.7.7.41 | BMR1_01G03300-t32_1-p1 | -
Phosphatidylserine syntase (n-C14:0) | CDP-1,2-ditetradecanoylglycerol + L-Serine → CMP + H+ + Phosphatidylserine (ditetradecanoyl, n-C14:0) | cytosol | - | BMR1_03g01620-t32_1-p1 | -
Glycerol-3-phosphate acyltransferase (C16:1) | Glycerol 3-phosphate + Cis-hexadec-9-enoyl-[acyl-carrier protein] (n-C16:1) → 1-hexadec-9-enoyl-sn-glycerol 3-phosphate + Acyl carrier protein | cytosol | 2.3.1.15 | BMR1_03g00127-t32_1-p1 | -
1-hexadec-7-enoyl-sn-glycerol 3-phosphate O-acyltransferase (n-C16:1) | 1-hexadec-9-enoyl-sn-glycerol 3-phosphate + Cis-hexadec-9-enoyl-[acyl-carrier protein] (n-C16:1) → Acyl carrier protein + 1,2-dihexadec-9-enoyl-sn-glycerol 3-phosphate | cytosol | 2.3.1.51 | BMR1_03g01835-t32_1-p1 | -
CDP-diacylglycerol synthetase (n-C16:1) | CTP + H+ + 1,2-dihexadec-9-enoyl-sn-glycerol 3-phosphate → CDP-1,2-dihexadec-9-enoylglycerol + Diphosphate | cytosol | 2.7.7.41 | BMR1_01G03300-t32_1-p1 | -
Phosphatidylserine syntase (n-C16:1) | CDP-1,2-dihexadec-9-enoylglycerol + L-Serine → CMP + H+ + Phosphatidylserine (dihexadec-9-enoyl, n-C16:1) | cytosol | 2.7.8.8 | BMR1_03g01620-t32_1-p1 | -
Diacylglycerol kinase (n-C16:0) | 1,2-Diacyl-sn-glycerol (dihexadecanoyl, n-C16:0) + ATP → ADP + H+ + 1,2-dihexadecanoyl-sn-glycerol 3-phosphate | cytosol | 2.7.1.107 | - | -

Subsystem: Glycerophospholipid metabolism